Generated by homology with MetaCyc database (JunGeng/Microbiota-D3): purine deoxyribonucleosides degradation II
Organism: Streptococcus mutans UA159
3 reactions and 3 genes.

1. deoxyguanosine phosphorylase (DEOXYGUANPHOSPHOR-RXN), EC 2.4.2.1
   2'-deoxyguanosine + phosphate <-> 2-deoxy-alpha-D-ribose 1-phosphate + guanine  (system)
   Genes: NP_721606.1 or NP_721608.1

2. deoxyinosine phosphorylase (DEOXYINOPHOSPHOR-RXN), EC 2.4.2.1
   2'-deoxyinosine + phosphate <-> 2-deoxy-alpha-D-ribose 1-phosphate + hypoxanthine  (system)
   Genes: NP_721606.1 or NP_721608.1

3. deoxyadenosine deaminase (ADDALT-RXN), EC 3.5.4.4
   2'-deoxyadenosine + H+ + H2O -> ammonium + 2'-deoxyinosine  (system)
   Genes: NP_721666.1

Genes: NP_721606.1, NP_721608.1, NP_721666.1